# Oxidative phosphorylation - Pseudomonas sp. ML2-2023-3
KEGG pathway psml00190
Organism: Pseudomonas sp. ML2-2023-3 (Prokaryotes > Bacteria > other Gammaproteobacteria > Pseudomonas)
Derived from the reference map by orthology, which does not show that the pathway is active here.
Only part of this genome's gene assignments is listed here.
Class: Metabolism > Energy metabolism

Reactions:
- Succinate + Quinone => Fumarate + Hydroquinone. Quinone + Succinate <=> Hydroquinone + Fumarate (R02164, EC 1.3.5.1). Catalysed by succinate dehydrogenase flavoprotein subunit: sdhA (V6P94_11140); succinate dehydrogenase cytochrome b subunit: sdhC (V6P94_11130), sdhC (V6P94_24870); succinate dehydrogenase membrane anchor subunit: sdhD (V6P94_11135).
- Ubiquinone + NADH + H+ => Ubiquinol + NAD+. Ubiquinone + NADH + H+ + 4 H+ <=> Ubiquinol + NAD+ + 4 H+ (R11945, EC 7.1.1.2). Catalysed by NADH-quinone oxidoreductase subunit A: V6P94_11320; NADH-quinone oxidoreductase subunit E: nuoE (V6P94_11305); NADH-quinone oxidoreductase subunit F: nuoF (V6P94_11300); NADH-quinone oxidoreductase subunit G: nuoG (V6P94_11295); NADH-quinone oxidoreductase subunit H: nuoH (V6P94_11290); NADH-quinone oxidoreductase subunit I: nuoI (V6P94_11285); NADH-quinone oxidoreductase subunit J: nuoJ (V6P94_11280); NADH-quinone oxidoreductase subunit K: nuoK (V6P94_11275); NADH-quinone oxidoreductase subunit L: nuoL (V6P94_11270); NADH-quinone oxidoreductase subunit M: nuoM (V6P94_11265); NADH-quinone oxidoreductase subunit N: nuoN (V6P94_11260).

Other genes on the map:
- ccoN (V6P94_12145): cytochrome c oxidase cbb3-type subunit I [K00404; EC 7.1.1.9]
- ccoN (V6P94_12165): cytochrome c oxidase cbb3-type subunit I [K00404; EC 7.1.1.9]
- ccoN (V6P94_13015): cytochrome c oxidase cbb3-type subunit I [K00404; EC 7.1.1.9]
- ccoO (V6P94_12140): cytochrome c oxidase cbb3-type subunit II [K00405]
- ccoO (V6P94_12160): cytochrome c oxidase cbb3-type subunit II [K00405]
- ccoP (V6P94_12130): cytochrome c oxidase cbb3-type subunit III [K00406]
- ccoP (V6P94_12150): cytochrome c oxidase cbb3-type subunit III [K00406]
- petA (V6P94_07420): ubiquinol-cytochrome c reductase iron-sulfur subunit [K00411; EC 7.1.1.8]
- cydB (V6P94_06745): cytochrome bd ubiquinol oxidase subunit II [K00426; EC 7.1.1.7]
- ppk1 (V6P94_02380): polyphosphate kinase [K00937; EC 2.7.4.1]
- ppa (V6P94_06070): inorganic pyrophosphatase [K01507; EC 3.6.1.1]
- ppa (V6P94_09840): inorganic pyrophosphatase [K01507; EC 3.6.1.1]
- atpB (V6P94_03015): F-type H+-transporting ATPase subunit a [K02108]
- V6P94_03005: F0F1 ATP synthase subunit B [K02109]
- atpE (V6P94_03010): F-type H+-transporting ATPase subunit c [K02110]
- atpA (V6P94_02995): F-type H+/Na+-transporting ATPase subunit alpha [K02111; EC 7.1.2.2, 7.2.2.1]
- atpD (V6P94_02985): F-type H+/Na+-transporting ATPase subunit beta [K02112; EC 7.1.2.2, 7.2.2.1]
- atpG (V6P94_02990): F-type H+-transporting ATPase subunit gamma [K02115]
- cyoE (V6P94_04005): heme o synthase [K02257; EC 2.5.1.141]
- cyoE (V6P94_07645): heme o synthase [K02257; EC 2.5.1.141]
- V6P94_03980: cytochrome c oxidase assembly protein [K02258]
- ctaD (V6P94_03975): cytochrome c oxidase subunit I [K02274; EC 7.1.1.9]
- coxB (V6P94_03970): cytochrome c oxidase subunit II [K02275; EC 7.1.1.9]
- cyoA (V6P94_07625): cytochrome o ubiquinol oxidase subunit II [K02297; EC 7.1.1.3]
- cyoB (V6P94_07630): cytochrome o ubiquinol oxidase subunit I [K02298; EC 7.1.1.3]
- cyoD (V6P94_07640): cytochrome o ubiquinol oxidase subunit IV [K02300]

Modules complete in this genome:
- Cytochrome c oxidase, cbb3-type (M00156)
- NADH:quinone oxidoreductase, prokaryotes (M00144)
- Succinate dehydrogenase, prokaryotes (M00149)
- Cytochrome bc1 complex respiratory unit (M00151)
- Cytochrome c oxidase, prokaryotes (M00155)
- F-type ATPase, prokaryotes and chloroplasts (M00157)
